Deoxyribose and Deoxynucleoside Catabolism in Vibrio cholerae O1 biovar El Tor str. N16961
Subsystem of Vibrio_cholerae_O1_biovar_eltor_str._N16961_SEED_model (yw595/SEED), a genome-scale metabolic model of Vibrio cholerae O1 biovar El Tor str. N16961. It holds 6 reactions and 5 genes.

reaction | equation | compartment | EC | gene rule | PMID
rxn01446: Deoxyguanosine:orthophosphate ribosyltransferase | Phosphate + H+ + Deoxyguanosine <-> Guanine + deoxyribose-1-phosphate | cytosol | 2.4.2.4 | (peg.2318) or (peg.4088) | -
rxn01859: Deoxyadenosine:orthophosphate ribosyltransferase | Phosphate + H+ + Deoxyadenosine <-> Adenine + deoxyribose-1-phosphate | cytosol | 2.4.2.4 | (peg.2318) or (peg.4088) | -
rxn01986: 2-Deoxy-D-ribose 1-phosphate 1,5-phosphomutase | deoxyribose-1-phosphate <-> deoxyribose-5-phosphate | cytosol | 5.4.2.7 | peg.2319 | -
rxn00784: 2-Deoxy-D-ribose-5-phosphate acetaldehyde-lyase | deoxyribose-5-phosphate <-> Acetaldehyde + Glyceraldehyde3-phosphate | cytosol | 4.1.2.4 | peg.2321 | -
rxn01987: Deoxyribokinase | ADP + deoxyribose-5-phosphate <-> ATP + Thyminose | cytosol | 2.7.1.15 | peg.2873 | -
rxn00778: D-Ribose 1,5-phosphomutase | Ribose 1-phosphate <-> ribose-5-phosphate | cytosol | 5.4.2.7 | peg.2319 | -

Genes: peg.2318, peg.4088, peg.2319, peg.2321, peg.2873